A KEGG organism pathway
Organism: Lacticaseibacillus paracasei subsp. paracasei 8700:2 (Prokaryotes > Bacteria > Bacilli > Lacticaseibacillus)
Derived from the reference map by orthology, which does not show that the pathway is active here.

Genes:
* LBPG_03091: DNA mismatch repair protein MutS [K03555]
* LBPG_02854: MutS2 protein [K07456]
* LBPG_02152: DNA mismatch repair protein MutL [K03572]
* LBPG_01899: ATP-dependent DNA helicase [K03657; EC 5.6.2.4]
* LBPG_00760: ATP-dependent DNA helicase [K03657; EC 5.6.2.4]
* LBPG_00914: exodeoxyribonuclease VII large subunit [K03601; EC 3.1.11.6]
* LBPG_00913: exodeoxyribonuclease VII small subunit [K03602; EC 3.1.11.6]
* LBPG_00282: exonuclease RecJ [K07462; EC 3.1.-.-]
* LBPG_01546: single-stranded DNA-binding protein [K03111]
* LBPG_01548: single-stranded DNA-binding protein [K03111]
* LBPG_00211: single-stranded DNA-binding protein [K03111]
* LBPG_00473: DNA-directed DNA polymerase III [K02337; EC 2.7.7.7]
* LBPG_00260: DNA polymerase III polC-type [K03763; EC 2.7.7.7]
* LBPG_01539: DNA-directed DNA polymerase III [K02338; EC 2.7.7.7]
* LBPG_02182: DNA-directed DNA polymerase III [K02343; EC 2.7.7.7]
* LBPG_00505: DNA-directed DNA polymerase subunit III [K02340; EC 2.7.7.7]
* LBPG_02176: DNA-directed DNA polymerase III [K02341; EC 2.7.7.7]
* LBPG_00179: DNA-directed DNA polymerase III [K02342; EC 2.7.7.7]
* LBPG_00854: DNA polymerase III [K02342; EC 2.7.7.7]
* LBPG_00759: DNA ligase [K01972; EC 6.5.1.2]

The pathway described above: Mismatch repair - Lacticaseibacillus paracasei subsp. paracasei 8700:2
KEGG pathway lpi03430
Class: Genetic Information Processing > Replication and repair
